One subsystem of SRR9205751.asm1 (Gibbons-Lab/2021_microbiome_course_data), a genome-scale metabolic model of an organism or community that the file does not name: 22 reactions and 23 genes.
The model file names no subsystems; reactions are grouped by the subsystem or pathway that their identifiers have in BiGG, VMH, KEGG or MetaCyc, so a group may be only a fragment of its pathway.

- L-Alanine + (S)-Methylmalonate semialdehyde ⇌ L-3-Amino-isobutanoate + Pyruvate in the cytosol. L 3 aminoisobutyrate transaminase, encoded by k141_30_97.
- 2-Oxobutanoate + H+ + Pyruvate → (S)-2-Aceto-2-hydroxybutanoate + CO2 in the cytosol. 2-aceto-2-hydroxybutanoate synthase (EC 2.2.1.6), encoded by k141_101_13 or k141_35_143 or k141_60_38 or (k141_101_13 and k141_88_168) or (k141_35_143 and k141_88_168). Rhea 27654, 27655; KEGG R08648; MetaNetX MNXR95260.
- (S)-2-Aceto-2-hydroxybutanoate + H+ + Nicotinamide adenine dinucleotide phosphate - reduced ⇌ (R)-2,3-Dihydroxy-3-methylpentanoate + Nicotinamide adenine dinucleotide phosphate in the cytosol. Ketol-acid reductoisomerase (2-Acetolactate) (EC 1.1.1.86), encoded by k141_35_140. Rhea 13493, 13494; MetaNetX MNXR100902.
- (R)-2,3-Dihydroxy-3-methylpentanoate → (S)-3-Methyl-2-oxopentanoate + H2O in the cytosol. Dihydroxy-acid dehydratase (2,3-dihydroxy-3-methylpentanoate) (EC 4.2.1.9), encoded by k141_35_144. Rhea 27694, 27695; KEGG R05070; MetaNetX MNXR97359.
- 2-Oxoglutarate + L-Isoleucine ⇌ (S)-3-Methyl-2-oxopentanoate + L-Glutamate in the cytosol. Isoleucine transaminase (EC 2.6.1.42), encoded by k141_66_270. Rhea 24801, 24802; KEGG R02199; MetaNetX MNXR96228.
- 2-Oxoglutarate + L-Leucine ⇌ 4-Methyl-2-oxopentanoate + L-Glutamate in the cytosol. Leucine transaminase (EC 2.6.1.42, 2.6.1.6, 2.6.1.67), encoded by k141_66_270. Rhea 18321, 18322; KEGG R01090; MetaNetX MNXR96229.
- 4-Methyl-2-oxopentanoate + L-Glutamate → 2-Oxoglutarate + L-Leucine in the cytosol. Leucine transaminase (irreversible) (EC 2.6.1.42, 2.6.1.6, 2.6.1.67), encoded by k141_66_229. Rhea 18321, 18322; KEGG R01090; MetaNetX MNXR96229.
- 2-Oxoglutarate + L-Valine ⇌ 3-Methyl-2-oxobutanoate + L-Glutamate in the cytosol. Valine transaminase (EC 2.6.1.42, 2.6.1.6), encoded by k141_117_40 or k141_66_270. Rhea 24813, 24814; KEGG R01214; MetaNetX MNXR96230.
- 3-Methyl-2-oxobutanoate + Acetyl-CoA + H2O → 3-Carboxy-3-hydroxy-4-methylpentanoate + Coenzyme A + H+ in the cytosol. 2-isopropylmalate synthase (EC 2.3.3.13), encoded by k141_68_2 or k141_68_5. Rhea 21524, 21525; KEGG R01213; MetaNetX MNXR100879.
- 2-Isopropylmaleate + H2O ⇌ 3-Carboxy-3-hydroxy-4-methylpentanoate in the cytosol. 2-isopropylmalate hydratase (EC 4.2.1.33), encoded by k141_68_3 or k141_68_4 or (k141_68_3 and k141_68_4). Rhea 16293, 16294; KEGG R03968; MetaNetX MNXR100826.
- 3-Methyl-2-oxobutanoate + L-Alanine ⇌ Pyruvate + L-Valine in the cytosol. Valine-pyruvate aminotransferase (EC 2.6.1.66), encoded by k141_38_227 or k141_93_23. Rhea 22912, 22913; KEGG R01215; MetaNetX MNXR105217.
- H+ + 2 Pyruvate → (S)-2-Acetolactate + CO2 in the cytosol. Acetolactate synthase (EC 2.2.1.6), encoded by k141_101_13 or k141_35_143 or k141_60_38 or (k141_101_13 and k141_88_168) or (k141_35_143 and k141_88_168). Rhea 25249, 25250; KEGG R00226; MetaNetX MNXR95271.
- (R)-2,3-Dihydroxy-3-methylbutanoate + Nicotinamide adenine dinucleotide phosphate ⇌ (S)-2-Acetolactate + H+ + Nicotinamide adenine dinucleotide phosphate - reduced in the cytosol. Ketol-acid reductoisomerase (2,3-dihydroxy-3-methylbutanoate) (EC 1.1.1.383, 1.1.1.86), encoded by k141_35_140. Rhea 22068, 22069; KEGG R04439; MetaNetX MNXR97523.
- (R)-2,3-Dihydroxy-3-methylbutanoate → 3-Methyl-2-oxobutanoate + H2O in the cytosol. Dihydroxy-acid dehydratase (2,3-dihydroxy-3-methylbutanoate) (EC 4.2.1.9), encoded by k141_35_144. Rhea 24809, 24810; KEGG R04441; MetaNetX MNXR97358.
- 2 methylbutyraldehyde + Nicotinamide adenine dinucleotide - reduced ⇌ H+ + Isobutanol + Nicotinamide adenine dinucleotide in the cytosol. IBHH, encoded by k141_38_281.
- 3-Carboxy-2-hydroxy-4-methylpentanoate + Nicotinamide adenine dinucleotide → 3-Carboxy-4-methyl-2-oxopentanoate + H+ + Nicotinamide adenine dinucleotide - reduced in the cytosol. 3-isopropylmalate dehydrogenase (EC 1.1.1.85), encoded by k141_35_136 or k141_68_6. Rhea 10892, 10893; KEGG R04426; MetaNetX MNXR100878.
- 3-Carboxy-4-methyl-2-oxopentanoate + H+ → 4-Methyl-2-oxopentanoate + CO2 in the cytosol. 2-Oxo-4-methyl-3-carboxypentanoate decarboxylation (EC 1.1.1.85), encoded by k141_35_136 or k141_68_6 (can also be spontaneous). Rhea 25078, 25079; KEGG R01652; MetaNetX MNXR102180.
- 3-Carboxy-2-hydroxy-4-methylpentanoate ⇌ 2-Isopropylmaleate + H2O in the cytosol. 3-isopropylmalate dehydratase (EC 4.2.1.33), encoded by k141_68_3 or k141_68_4 or (k141_68_3 and k141_68_4). Rhea 10676, 10677; KEGG R04001; MetaNetX MNXR100827.
- 3-Methylbutanoic acid + ATP + Coenzyme A → AMP + Isovaleryl-CoA + Diphosphate in the cytosol. Isovaleryl CoA synthetase, encoded by k141_6_367.
- Flavin adenine dinucleotide oxidized + 2-methylbutanoyl-CoA → Trans-2-Methylbut-2-enoyl-CoA + Flavin adenine dinucleotide reduced + 4 H+ in the cytosol. MB2CFO, encoded by k141_101_24.
- L-Threonine → 2-Oxobutanoate + Ammonium in the cytosol. L-threonine deaminase (EC 4.3.1.19), encoded by k141_35_143 or k141_60_19 or k141_88_88. Rhea 22108, 22109; KEGG R00996; MetaNetX MNXR104714.
- 2-Oxobutanoate + Hydroxy ethyl Thiamin diphosphate → (S)-2-Aceto-2-hydroxybutanoate + Thiamine diphosphate in the cytosol. Isoleucine biosynthesi step i, encoded by k141_35_143. MetaNetX MNXR105294.

Genes: k141_30_97, k141_101_13, k141_35_143, k141_60_38, k141_88_168, k141_35_144, k141_38_281, k141_66_270, k141_35_136, k141_68_6, k141_68_3, k141_68_4, k141_68_2, k141_68_5, k141_6_367, k141_35_140, k141_66_229, k141_101_24, k141_60_19, k141_88_88, k141_117_40, k141_38_227, k141_93_23

Subsystem: Valine, leucine, and isoleucine metabolism